Organism: Mus musculus
Category: Metabolic
Propagated by homology from PW038964

Description:
A triglyceride (TG, triacylglycerol, TAG, or triacylglyceride) is an ester derived from glycerol and three fatty acids. Triglycerides are the main constituents of body fat in humans and other animals, as well as vegetable fat. They are also present in the blood to enable the bidirectional transference of adipose fat and blood glucose from the liver, and are a major component of human skin oils (Wikipedia). De novo biosynthesis of triglycerides is also known as the phosphatidic acid pathway, and it is mainly associated with the liver and adipose tissue. All membrane-localized enzymes are coloured dark green in the image. First, dihydroxyacetone phosphate (or glycerone phosphate) from glycolysis is used by the cytosolic enzyme glycerol-3-phosphate dehydrogenase [NAD(+)] to synthesize sn-glycerol 3-phosphate. Second, the mitochondrial outer membrane enzyme glycerol-3-phosphate acyltransferase esterifies an acyl-group to the sn-1 position of sn-glycerol 3-phosphate to form 1-acyl-sn-glycerol 3-phosphate (lysophosphatidic acid or LPA). The next three steps are localized to the endoplasmic reticulum membrane. The enzyme 1-acyl-sn-glycerol-3-phosphate acyltransferase converts LPA into phosphatidic acid (1,2-diacyl-sn-glycerol 3-phosphate) by esterifying an acyl-group to the sn-2 position of the glycerol backbone. Next, magnesium-dependent phosphatidate phosphatase catalyzes the conversion of phosphatidic acid into diacylglycerol. Last, the enzyme diacylglycerol O-acyltransferase synthesizes triacylglycerol from diacylglycerol and a fatty acyl-CoA.

Proteins:
Diacylglycerol O-acyltransferase 1 (Dgat1, Q9Z2A7); Glycerol-3-phosphate acyltransferase 1, mitochondrial (Gpam, Q61586); Phosphatidate phosphatase LPIN1 (Lpin1, Q91ZP3); 1-acyl-sn-glycerol-3-phosphate acyltransferase beta (Agpat2, Q8K3K7); Glycerol-3-phosphate dehydrogenase [NAD(+)], cytoplasmic (Gpd1, P13707)

Metabolites:
Anteisoheneicosanoyl-CoA; Coenzyme A; DG(a-21:0/17:0/0:0); Dihydroxyacetone phosphate; Glycerol 3-phosphate; Heptadecanoyl-CoA; Hydrogen Ion; Isohexadecanoyl-CoA; LPA(a-21:0/0:0); NAD; NADH; PA(a-21:0/17:0); Phosphate; TG(a-21:0/17:0/i-16:0); Water

Reactions and transport:
1. NADH + Dihydroxyacetone phosphate + Hydrogen Ion => NAD + Glycerol 3-phosphate; catalyst: Glycerol-3-phosphate dehydrogenase [NAD(+)], cytoplasmic (Gpd1)
2. Anteisoheneicosanoyl-CoA + Glycerol 3-phosphate => Coenzyme A + LPA(a-21:0/0:0); catalyst: Glycerol-3-phosphate acyltransferase 1, mitochondrial (Gpam)
3. Transport: LPA(a-21:0/0:0) [Mitochondrial Outer Membrane] => LPA(a-21:0/0:0) [Endoplasmic Reticulum Membrane]
4. Heptadecanoyl-CoA + LPA(a-21:0/0:0) => Coenzyme A + PA(a-21:0/17:0); catalyst: 1-acyl-sn-glycerol-3-phosphate acyltransferase beta (Agpat2)
5. Water + PA(a-21:0/17:0) => DG(a-21:0/17:0/0:0) + Phosphate; catalyst: Phosphatidate phosphatase LPIN1 (Lpin1)
6. Isohexadecanoyl-CoA + DG(a-21:0/17:0/0:0) => Coenzyme A + TG(a-21:0/17:0/i-16:0); catalyst: Diacylglycerol O-acyltransferase 1 (Dgat1)

Linked pathways:
Glycolysis via Dihydroxyacetone phosphate

References:
PMID 8944226

Pathway: De Novo Triacylglycerol Biosynthesis TG(a-21:0/17:0/i-16:0) (SMP0103170, PW104210)